Nucleotide metabolism - Saccharolobus islandicus L.D.8.5
KEGG pathway sii01232
Organism: Saccharolobus islandicus L.D.8.5 (Prokaryotes > Archaea > Thermoproteota > Saccharolobus)
Genes are placed on KEGG's reference pathway by orthology. The organism may not use every step.
Only part of this genome's gene assignments is listed here.
Class: Pathway map

[Deoxyribonucleotide biosynthesis, ADP/GDP/CDP/UDP => dATP/dGTP/dCTP/dUTP (module M00053, complete in this genome)]
1) ADP => dADP. dADP + Thioredoxin disulfide + H2O <=> Thioredoxin + ADP (R02017, EC 1.17.4.1). Catalysed by ribonucleoside-diphosphate reductase alpha chain: LD85_1405; ribonucleoside-diphosphate reductase beta chain: LD85_0295.
2) dADP <=> dATP. ATP + dADP <=> ADP + dATP (R01137, EC 2.7.4.6). Catalysed by nucleoside-diphosphate kinase: LD85_2129.
3) New starting compound: GDP => dGDP. dGDP + Thioredoxin disulfide + H2O <=> GDP + Thioredoxin (R02019, EC 1.17.4.1). Catalysed by ribonucleoside-diphosphate reductase alpha chain: LD85_1405; ribonucleoside-diphosphate reductase beta chain: LD85_0295.
4) dGDP <=> dGTP. ATP + dGDP <=> ADP + dGTP (R01857, EC 2.7.4.6). Catalysed by nucleoside-diphosphate kinase: LD85_2129.
5) New starting compound: CDP => dCDP. dCDP + Thioredoxin disulfide + H2O <=> Thioredoxin + CDP (R02024, EC 1.17.4.1). Catalysed by ribonucleoside-diphosphate reductase alpha chain: LD85_1405; ribonucleoside-diphosphate reductase beta chain: LD85_0295.
6) dCDP <=> dCTP. ATP + dCDP <=> ADP + dCTP (R02326, EC 2.7.4.6). Catalysed by nucleoside-diphosphate kinase: LD85_2129.
7) New starting compound: UDP <=> dUDP. dUDP + Thioredoxin disulfide + H2O <=> Thioredoxin + UDP (R02018, EC 1.17.4.1). Catalysed by ribonucleoside-diphosphate reductase alpha chain: LD85_1405; ribonucleoside-diphosphate reductase beta chain: LD85_0295.
8) dUDP <=> dUTP. ATP + dUDP <=> ADP + dUTP (R02331, EC 2.7.4.6). Catalysed by nucleoside-diphosphate kinase: LD85_2129.

[Pyrimidine ribonucleotide biosynthesis, UMP => UDP/UTP,CDP/CTP (module M00052, complete in this genome)]
1) UMP <=> UDP. ATP + UMP <=> ADP + UDP (R00158, EC 2.7.4.22). Catalysed by uridylate kinase: LD85_1358.
2) UDP <=> UTP. ATP + UDP <=> ADP + UTP (R00156, EC 2.7.4.6). Catalysed by nucleoside-diphosphate kinase: LD85_2129.
3) UTP => CTP. ATP + UTP + Ammonia <=> ADP + Orthophosphate + CTP (R00571, EC 6.3.4.2). Catalysed by CTP synthase: LD85_2192. Alternatively: ATP + UTP + L-Glutamine + H2O <=> ADP + Orthophosphate + CTP + L-Glutamate (R00573, EC 6.3.4.2). Catalysed by CTP synthase: LD85_2192.
4) CTP <=> CDP. ATP + CDP <=> ADP + CTP (R00570, EC 2.7.4.6). Catalysed by nucleoside-diphosphate kinase: LD85_2129.

[Adenine ribonucleotide biosynthesis, IMP => ADP,ATP (module M00049, complete in this genome)]
1) IMP => N6-(1,2-Dicarboxyethyl)-AMP. GTP + IMP + L-Aspartate <=> GDP + Orthophosphate + N6-(1,2-Dicarboxyethyl)-AMP (R01135, EC 6.3.4.4). Catalysed by adenylosuccinate synthase: LD85_2117.
2) N6-(1,2-Dicarboxyethyl)-AMP => AMP. N6-(1,2-Dicarboxyethyl)-AMP <=> Fumarate + AMP (R01083, EC 4.3.2.2). Catalysed by adenylosuccinate lyase: LD85_2120.
3) AMP <=> ADP. ATP + AMP <=> 2 ADP (R00127, EC 2.7.4.3). Catalysed by adenylate kinase: LD85_1649; adenylate kinase: LD85_1901.
4) ADP <=> ATP. ATP + NDP <=> ADP + Nucleoside triphosphate (R00331, EC 2.7.4.6). Catalysed by nucleoside-diphosphate kinase: LD85_2129.

[Pyrimidine deoxyribonucleotide biosynthesis, UDP => dTTP (module M00938, partly present)]
1) UDP <=> dUDP. Reaction R02018 (LD85_1405, LD85_0295), as in step 7 of module M00053.
2) dUDP <=> dUTP. Reaction R02331 (LD85_2129), as in step 8 of module M00053.
3) dUTP => dUMP. Reaction R02100.
4) dUMP => dTMP. 5,10-Methylenetetrahydrofolate + dUMP + NADPH + H+ <=> Tetrahydrofolate + dTMP + NADP+ (R06613, EC 2.1.1.148). Catalysed by thymidylate synthase (FAD): LD85_2038.
5) dTMP => dTDP. ATP + dTMP <=> ADP + dTDP (R02094, EC 2.7.4.9). Catalysed by dTMP kinase: LD85_1483.
6) dTDP <=> dTTP. ATP + dTDP <=> ADP + dTTP (R02093, EC 2.7.4.6). Catalysed by nucleoside-diphosphate kinase: LD85_2129.

[Guanine ribonucleotide biosynthesis, IMP => GDP,GTP (module M00050, partly present)]
1) IMP => Xanthosine 5'-phosphate. Reaction R01130.
2) Xanthosine 5'-phosphate => GMP. ATP + Xanthosine 5'-phosphate + Ammonia <=> AMP + Diphosphate + GMP (R01230, EC 6.3.5.2). Catalysed by GMP synthase (glutamine-hydrolysing): LD85_0245. Alternatively: ATP + Xanthosine 5'-phosphate + L-Glutamine + H2O <=> AMP + Diphosphate + GMP + L-Glutamate (R01231, EC 6.3.5.2). Catalysed by GMP synthase (glutamine-hydrolysing): LD85_0245.
3) GMP <=> GDP. Reaction R00332.
4) GDP <=> GTP. ATP + GDP <=> ADP + GTP (R00330, EC 2.7.4.6). Catalysed by nucleoside-diphosphate kinase: LD85_2129.

[Further reactions]
- Cytosine => Uracil. Cytosine + H2O <=> Uracil + Ammonia (R00974, EC 3.5.4.1). Catalysed by cytosine/creatinine deaminase: LD85_2862.
- Uracil => UMP. UMP + Diphosphate <=> Uracil + 5-Phospho-alpha-D-ribose 1-diphosphate (R00966, EC 2.4.2.9). Catalysed by uracil phosphoribosyltransferase: LD85_2126.
- CMP <=> CDP. ATP + CMP <=> ADP + CDP (R00512, EC 2.7.4.25). Catalysed by CMP/dCMP kinase: LD85_1652.
- dUMP => dUDP. ATP + dUMP <=> ADP + dUDP (R02098, EC 2.7.4.9). Catalysed by dTMP kinase: LD85_1483.
- dCMP <=> dCDP. ATP + dCMP <=> ADP + dCDP (R01665, EC 2.7.4.25). Catalysed by CMP/dCMP kinase: LD85_1652.
- ATP => ADP. ATP + H2O <=> ADP + Orthophosphate (R00086, EC 3.6.1.15). Catalysed by nucleoside-triphosphatase: LD85_3116.
- XTP => Xanthosine 5'-phosphate. XTP + H2O <=> Xanthosine 5'-phosphate + Diphosphate (R02720, EC 3.6.1.66). Catalysed by XTP/dITP diphosphohydrolase: LD85_1932.
- dIDP <=> dITP. ATP + dIDP <=> ADP + dITP (R03530, EC 2.7.4.6). Catalysed by nucleoside-diphosphate kinase: LD85_2129.
- dITP => 2'-Deoxyinosine 5'-phosphate. dITP + H2O <=> 2'-Deoxyinosine 5'-phosphate + Diphosphate (R03531, EC 3.6.1.66). Catalysed by XTP/dITP diphosphohydrolase: LD85_1932.
- XTP => XDP. XTP + H2O <=> XDP + Orthophosphate (R12589, EC 3.6.1.73). Catalysed by inosine/xanthosine triphosphatase: LD85_0048.
- ITP => IDP. ITP + H2O <=> IDP + Orthophosphate (R00719, EC 3.6.1.73). Catalysed by inosine/xanthosine triphosphatase: LD85_0048.
- IDP <=> ITP. ATP + IDP <=> ADP + ITP (R00722, EC 2.7.4.6). Catalysed by nucleoside-diphosphate kinase: LD85_2129.
- dAMP <=> dADP. ATP + dAMP <=> ADP + dADP (R01547, EC 2.7.4.3). Catalysed by adenylate kinase: LD85_1649; adenylate kinase: LD85_1901.

[Modules complete in this genome]
- Adenine ribonucleotide biosynthesis, IMP => ADP,ATP (M00049)
- Pyrimidine ribonucleotide biosynthesis, UMP => UDP/UTP,CDP/CTP (M00052)
- Deoxyribonucleotide biosynthesis, ADP/GDP/CDP/UDP => dATP/dGTP/dCTP/dUTP (M00053)
